Lecithin retinol acyltransferase (gene LRAT, UniProt O95237, HMDBP01912, locus 4q32.1); also called Phosphatidylcholine--retinol O-acyltransferase (part 5 of 10)

Organism: Homo sapiens

Associated metabolites:
PC(20:3(8Z,11Z,14Z)-2OH(5,6)/20:1(11Z)); PC(20:3(8Z,11Z,14Z)-2OH(5,6)/20:2(11Z,14Z)); PC(20:3(8Z,11Z,14Z)-2OH(5,6)/20:3(5Z,8Z,11Z)); PC(20:3(8Z,11Z,14Z)-2OH(5,6)/20:3(8Z,11Z,14Z)); PC(20:3(8Z,11Z,14Z)-2OH(5,6)/20:4(5Z,8Z,11Z,14Z)); PC(20:3(8Z,11Z,14Z)-2OH(5,6)/20:4(8Z,11Z,14Z,17Z)); PC(20:3(8Z,11Z,14Z)-2OH(5,6)/20:5(5Z,8Z,11Z,14Z,17Z)); PC(20:3(8Z,11Z,14Z)-2OH(5,6)/22:0); PC(20:3(8Z,11Z,14Z)-2OH(5,6)/22:1(13Z)); PC(20:3(8Z,11Z,14Z)-2OH(5,6)/22:2(13Z,16Z)); PC(20:3(8Z,11Z,14Z)-2OH(5,6)/22:3(10Z,13Z,16Z)); PC(20:3(8Z,11Z,14Z)-2OH(5,6)/22:4(7Z,10Z,13Z,16Z)); PC(20:3(8Z,11Z,14Z)-2OH(5,6)/22:5(4Z,7Z,10Z,13Z,16Z)); PC(20:3(8Z,11Z,14Z)-2OH(5,6)/22:5(7Z,10Z,13Z,16Z,19Z)); PC(20:3(8Z,11Z,14Z)-2OH(5,6)/22:6(4Z,7Z,10Z,13Z,16Z,19Z)); PC(20:3(8Z,11Z,14Z)-2OH(5,6)/24:0); PC(20:3(8Z,11Z,14Z)-2OH(5,6)/24:1(15Z)); PC(20:3(8Z,11Z,14Z)-2OH(5,6)/2:0); PC(20:3(8Z,11Z,14Z)-2OH(5,6)/DiMe(11,3)); PC(20:3(8Z,11Z,14Z)-2OH(5,6)/DiMe(11,5)); PC(20:3(8Z,11Z,14Z)-2OH(5,6)/DiMe(13,5)); PC(20:3(8Z,11Z,14Z)-2OH(5,6)/DiMe(9,3)); PC(20:3(8Z,11Z,14Z)-2OH(5,6)/DiMe(9,5)); PC(20:3(8Z,11Z,14Z)-2OH(5,6)/P-16:0); PC(20:3(8Z,11Z,14Z)-2OH(5,6)/P-18:0); PC(20:3(8Z,11Z,14Z)-2OH(5,6)/P-18:1(11Z)); PC(20:3(8Z,11Z,14Z)-2OH(5,6)/P-18:1(9Z)); PC(20:3(8Z,11Z,14Z)-O(5,6)/14:0); PC(20:3(8Z,11Z,14Z)-O(5,6)/14:1(9Z)); PC(20:3(8Z,11Z,14Z)-O(5,6)/15:0); PC(20:3(8Z,11Z,14Z)-O(5,6)/16:0); PC(20:3(8Z,11Z,14Z)-O(5,6)/16:1(9Z)); PC(20:3(8Z,11Z,14Z)-O(5,6)/17:0); PC(20:3(8Z,11Z,14Z)-O(5,6)/18:0); PC(20:3(8Z,11Z,14Z)-O(5,6)/18:1(11Z)); PC(20:3(8Z,11Z,14Z)-O(5,6)/18:1(9Z)); PC(20:3(8Z,11Z,14Z)-O(5,6)/18:2(9Z,12Z)); PC(20:3(8Z,11Z,14Z)-O(5,6)/18:3(6Z,9Z,12Z)); PC(20:3(8Z,11Z,14Z)-O(5,6)/18:3(9Z,12Z,15Z)); PC(20:3(8Z,11Z,14Z)-O(5,6)/18:4(6Z,9Z,12Z,15Z)); PC(20:3(8Z,11Z,14Z)-O(5,6)/20:0); PC(20:3(8Z,11Z,14Z)-O(5,6)/20:1(11Z)); PC(20:3(8Z,11Z,14Z)-O(5,6)/20:2(11Z,14Z)); PC(20:3(8Z,11Z,14Z)-O(5,6)/20:3(5Z,8Z,11Z)); PC(20:3(8Z,11Z,14Z)-O(5,6)/20:3(8Z,11Z,14Z)); PC(20:3(8Z,11Z,14Z)-O(5,6)/20:4(5Z,8Z,11Z,14Z)); PC(20:3(8Z,11Z,14Z)-O(5,6)/20:4(8Z,11Z,14Z,17Z)); PC(20:3(8Z,11Z,14Z)-O(5,6)/20:5(5Z,8Z,11Z,14Z,17Z)); PC(20:3(8Z,11Z,14Z)-O(5,6)/22:0); PC(20:3(8Z,11Z,14Z)-O(5,6)/22:1(13Z)); PC(20:3(8Z,11Z,14Z)-O(5,6)/22:2(13Z,16Z)); PC(20:3(8Z,11Z,14Z)-O(5,6)/22:3(10Z,13Z,16Z)); PC(20:3(8Z,11Z,14Z)-O(5,6)/22:4(7Z,10Z,13Z,16Z)); PC(20:3(8Z,11Z,14Z)-O(5,6)/22:5(4Z,7Z,10Z,13Z,16Z)); PC(20:3(8Z,11Z,14Z)-O(5,6)/22:5(7Z,10Z,13Z,16Z,19Z)); PC(20:3(8Z,11Z,14Z)-O(5,6)/22:6(4Z,7Z,10Z,13Z,16Z,19Z)); PC(20:3(8Z,11Z,14Z)-O(5,6)/24:0); PC(20:3(8Z,11Z,14Z)-O(5,6)/24:1(15Z)); PC(20:3(8Z,11Z,14Z)-O(5,6)/2:0); PC(20:3(8Z,11Z,14Z)-O(5,6)/DiMe(11,3)); PC(20:3(8Z,11Z,14Z)-O(5,6)/DiMe(11,5)); PC(20:3(8Z,11Z,14Z)-O(5,6)/DiMe(13,5)); PC(20:3(8Z,11Z,14Z)-O(5,6)/DiMe(9,3)); PC(20:3(8Z,11Z,14Z)-O(5,6)/DiMe(9,5)); PC(20:3(8Z,11Z,14Z)-O(5,6)/P-16:0); PC(20:3(8Z,11Z,14Z)-O(5,6)/P-18:0); PC(20:3(8Z,11Z,14Z)-O(5,6)/P-18:1(11Z)); PC(20:3(8Z,11Z,14Z)-O(5,6)/P-18:1(9Z)); PC(20:3(8Z,11Z,14Z)/18:1(12Z)-2OH(9,10)); PC(20:3(8Z,11Z,14Z)/18:1(12Z)-O(9S,10R)); PC(20:3(8Z,11Z,14Z)/18:1(9Z)-O(12,13)); PC(20:3(8Z,11Z,14Z)/18:2(10E,12Z)+=O(9)); PC(20:3(8Z,11Z,14Z)/18:2(9Z,11E)+=O(13)); PC(20:3(8Z,11Z,14Z)/18:3(10,12,15)-OH(9)); PC(20:3(8Z,11Z,14Z)/18:3(9,11,15)-OH(13)); PC(20:3(8Z,11Z,14Z)/20:3(5Z,11Z,14Z)-O(8,9)); PC(20:3(8Z,11Z,14Z)/20:3(5Z,8Z,11Z)-O(14R,15S)); PC(20:3(8Z,11Z,14Z)/20:3(5Z,8Z,14Z)-O(11S,12R)); PC(20:3(8Z,11Z,14Z)/20:3(6,8,11)-OH(5)); PC(20:3(8Z,11Z,14Z)/20:3(8Z,11Z,14Z)-2OH(5,6)); PC(20:3(8Z,11Z,14Z)/20:3(8Z,11Z,14Z)-O(5,6)); PC(20:3(8Z,11Z,14Z)/20:4(5E,8Z,12Z,14Z)-OH(11R)); PC(20:3(8Z,11Z,14Z)/20:4(5Z,7E,11Z,14Z)-OH(9)); PC(20:3(8Z,11Z,14Z)/20:4(5Z,8Z,10E,14Z)-OH(12S)); PC(20:3(8Z,11Z,14Z)/20:4(5Z,8Z,11Z,13E)+=O(15)); PC(20:3(8Z,11Z,14Z)/20:4(5Z,8Z,11Z,13E)-OH(15S)); PC(20:3(8Z,11Z,14Z)/20:4(5Z,8Z,11Z,14Z)-OH(16R)); PC(20:3(8Z,11Z,14Z)/20:4(5Z,8Z,11Z,14Z)-OH(17)); PC(20:3(8Z,11Z,14Z)/20:4(5Z,8Z,11Z,14Z)-OH(18R)); PC(20:3(8Z,11Z,14Z)/20:4(5Z,8Z,11Z,14Z)-OH(19S)); PC(20:3(8Z,11Z,14Z)/20:4(5Z,8Z,11Z,14Z)-OH(20)); PC(20:3(8Z,11Z,14Z)/20:4(6E,8Z,11Z,13E)-2OH(5S,15S)); PC(20:3(8Z,11Z,14Z)/20:4(6E,8Z,11Z,14Z)+=O(5)); PC(20:3(8Z,11Z,14Z)/20:4(6E,8Z,11Z,14Z)-OH(5S)); PC(20:3(8Z,11Z,14Z)/20:4(6Z,8E,10E,14Z)-2OH(5S,12R)); PC(20:3(8Z,11Z,14Z)/20:4(7E,9E,11Z,13E)-3OH(5S,6R,15S)); PC(20:3(8Z,11Z,14Z)/20:4(8Z,11Z,14Z,17Z)-2OH(5S,6R)); PC(20:3(8Z,11Z,14Z)/20:5(5Z,8Z,10E,14Z,17Z)-OH(12)); PC(20:3(8Z,11Z,14Z)/20:5(5Z,8Z,11Z,14Z,16E)-OH(18)); PC(20:3(8Z,11Z,14Z)/20:5(5Z,8Z,11Z,14Z,16E)-OH(18R)); PC(20:3(8Z,11Z,14Z)/20:5(6E,8Z,11Z,14Z,17Z)-OH(5)); PC(20:3(8Z,11Z,14Z)/20:5(7Z,9Z,11E,13E,17Z)-3OH(5,6,15)); PC(20:3(8Z,11Z,14Z)/22:5(4Z,7Z,10Z,13Z,19Z)-O(16,17)); PC(20:3(8Z,11Z,14Z)/22:6(4Z,7Z,10Z,12E,16Z,19Z)-OH(14)); PC(20:3(8Z,11Z,14Z)/22:6(4Z,7Z,10Z,13E,15E,19Z)-OH(17)); PC(20:3(8Z,11Z,14Z)/22:6(4Z,7Z,11E,13Z,15E,19Z)-2OH(10S,17)); PC(20:3(8Z,11Z,14Z)/22:6(4Z,8Z,10Z,13Z,16Z,19Z)-OH(7)); PC(20:3(8Z,11Z,14Z)/22:6(5Z,7Z,10Z,13Z,16Z,19Z)-OH(4)); PC(20:3(8Z,11Z,14Z)/22:6(5Z,8E,10Z,13Z,15E,19Z)-2OH(7S, 17S)); PC(20:3(8Z,11Z,14Z)/5-iso PGF2VI); PC(20:3(8Z,11Z,14Z)/6 keto-PGF1alpha); PC(20:3(8Z,11Z,14Z)/LTE4); PC(20:3(8Z,11Z,14Z)/PGD1); PC(20:3(8Z,11Z,14Z)/PGD2); PC(20:3(8Z,11Z,14Z)/PGE1); PC(20:3(8Z,11Z,14Z)/PGE2); PC(20:3(8Z,11Z,14Z)/PGF1alpha); PC(20:3(8Z,11Z,14Z)/PGF2alpha); PC(20:3(8Z,11Z,14Z)/PGJ2); PC(20:3(8Z,11Z,14Z)/TXB2); PC(20:4(5E,8Z,12Z,14Z)-OH(11R)/14:0); PC(20:4(5E,8Z,12Z,14Z)-OH(11R)/14:1(9Z)); PC(20:4(5E,8Z,12Z,14Z)-OH(11R)/15:0); PC(20:4(5E,8Z,12Z,14Z)-OH(11R)/16:0); PC(20:4(5E,8Z,12Z,14Z)-OH(11R)/16:1(9Z)); PC(20:4(5E,8Z,12Z,14Z)-OH(11R)/17:0); PC(20:4(5E,8Z,12Z,14Z)-OH(11R)/18:0); PC(20:4(5E,8Z,12Z,14Z)-OH(11R)/18:1(11Z)); PC(20:4(5E,8Z,12Z,14Z)-OH(11R)/18:1(9Z)); PC(20:4(5E,8Z,12Z,14Z)-OH(11R)/18:2(9Z,12Z)); PC(20:4(5E,8Z,12Z,14Z)-OH(11R)/18:3(6Z,9Z,12Z)); PC(20:4(5E,8Z,12Z,14Z)-OH(11R)/18:3(9Z,12Z,15Z)); PC(20:4(5E,8Z,12Z,14Z)-OH(11R)/18:4(6Z,9Z,12Z,15Z)); PC(20:4(5E,8Z,12Z,14Z)-OH(11R)/20:0); PC(20:4(5E,8Z,12Z,14Z)-OH(11R)/20:1(11Z)); PC(20:4(5E,8Z,12Z,14Z)-OH(11R)/20:2(11Z,14Z)); PC(20:4(5E,8Z,12Z,14Z)-OH(11R)/20:3(5Z,8Z,11Z)); PC(20:4(5E,8Z,12Z,14Z)-OH(11R)/20:3(8Z,11Z,14Z)); PC(20:4(5E,8Z,12Z,14Z)-OH(11R)/20:4(5Z,8Z,11Z,14Z)); PC(20:4(5E,8Z,12Z,14Z)-OH(11R)/20:4(8Z,11Z,14Z,17Z)); PC(20:4(5E,8Z,12Z,14Z)-OH(11R)/20:5(5Z,8Z,11Z,14Z,17Z)); PC(20:4(5E,8Z,12Z,14Z)-OH(11R)/22:0); PC(20:4(5E,8Z,12Z,14Z)-OH(11R)/22:1(13Z)); PC(20:4(5E,8Z,12Z,14Z)-OH(11R)/22:2(13Z,16Z)); PC(20:4(5E,8Z,12Z,14Z)-OH(11R)/22:3(10Z,13Z,16Z)); PC(20:4(5E,8Z,12Z,14Z)-OH(11R)/22:4(7Z,10Z,13Z,16Z)); PC(20:4(5E,8Z,12Z,14Z)-OH(11R)/22:5(4Z,7Z,10Z,13Z,16Z)); PC(20:4(5E,8Z,12Z,14Z)-OH(11R)/22:5(7Z,10Z,13Z,16Z,19Z)); PC(20:4(5E,8Z,12Z,14Z)-OH(11R)/22:6(4Z,7Z,10Z,13Z,16Z,19Z)); PC(20:4(5E,8Z,12Z,14Z)-OH(11R)/24:0); PC(20:4(5E,8Z,12Z,14Z)-OH(11R)/24:1(15Z)); PC(20:4(5E,8Z,12Z,14Z)-OH(11R)/2:0); PC(20:4(5E,8Z,12Z,14Z)-OH(11R)/DiMe(11,3)); PC(20:4(5E,8Z,12Z,14Z)-OH(11R)/DiMe(11,5)); PC(20:4(5E,8Z,12Z,14Z)-OH(11R)/DiMe(13,5)); PC(20:4(5E,8Z,12Z,14Z)-OH(11R)/DiMe(9,3)); PC(20:4(5E,8Z,12Z,14Z)-OH(11R)/DiMe(9,5)); PC(20:4(5E,8Z,12Z,14Z)-OH(11R)/P-16:0); PC(20:4(5E,8Z,12Z,14Z)-OH(11R)/P-18:0); PC(20:4(5E,8Z,12Z,14Z)-OH(11R)/P-18:1(11Z)); PC(20:4(5E,8Z,12Z,14Z)-OH(11R)/P-18:1(9Z)); PC(20:4(5Z,7E,11Z,14Z)-OH(9)/14:0); PC(20:4(5Z,7E,11Z,14Z)-OH(9)/14:1(9Z)); PC(20:4(5Z,7E,11Z,14Z)-OH(9)/15:0); PC(20:4(5Z,7E,11Z,14Z)-OH(9)/16:0); PC(20:4(5Z,7E,11Z,14Z)-OH(9)/16:1(9Z)); PC(20:4(5Z,7E,11Z,14Z)-OH(9)/17:0); PC(20:4(5Z,7E,11Z,14Z)-OH(9)/18:0); PC(20:4(5Z,7E,11Z,14Z)-OH(9)/18:1(11Z)); PC(20:4(5Z,7E,11Z,14Z)-OH(9)/18:1(9Z)); PC(20:4(5Z,7E,11Z,14Z)-OH(9)/18:2(9Z,12Z)); PC(20:4(5Z,7E,11Z,14Z)-OH(9)/18:3(6Z,9Z,12Z)); PC(20:4(5Z,7E,11Z,14Z)-OH(9)/18:3(9Z,12Z,15Z)); PC(20:4(5Z,7E,11Z,14Z)-OH(9)/18:4(6Z,9Z,12Z,15Z)); PC(20:4(5Z,7E,11Z,14Z)-OH(9)/20:0); PC(20:4(5Z,7E,11Z,14Z)-OH(9)/20:1(11Z)); PC(20:4(5Z,7E,11Z,14Z)-OH(9)/20:2(11Z,14Z)); PC(20:4(5Z,7E,11Z,14Z)-OH(9)/20:3(5Z,8Z,11Z)); PC(20:4(5Z,7E,11Z,14Z)-OH(9)/20:3(8Z,11Z,14Z)); PC(20:4(5Z,7E,11Z,14Z)-OH(9)/20:4(5Z,8Z,11Z,14Z)); PC(20:4(5Z,7E,11Z,14Z)-OH(9)/20:4(8Z,11Z,14Z,17Z)); PC(20:4(5Z,7E,11Z,14Z)-OH(9)/20:5(5Z,8Z,11Z,14Z,17Z)); PC(20:4(5Z,7E,11Z,14Z)-OH(9)/22:0); PC(20:4(5Z,7E,11Z,14Z)-OH(9)/22:1(13Z)); PC(20:4(5Z,7E,11Z,14Z)-OH(9)/22:2(13Z,16Z)); PC(20:4(5Z,7E,11Z,14Z)-OH(9)/22:3(10Z,13Z,16Z)); PC(20:4(5Z,7E,11Z,14Z)-OH(9)/22:4(7Z,10Z,13Z,16Z)); PC(20:4(5Z,7E,11Z,14Z)-OH(9)/22:5(4Z,7Z,10Z,13Z,16Z)); PC(20:4(5Z,7E,11Z,14Z)-OH(9)/22:5(7Z,10Z,13Z,16Z,19Z)); PC(20:4(5Z,7E,11Z,14Z)-OH(9)/22:6(4Z,7Z,10Z,13Z,16Z,19Z)); PC(20:4(5Z,7E,11Z,14Z)-OH(9)/24:0); PC(20:4(5Z,7E,11Z,14Z)-OH(9)/24:1(15Z)); PC(20:4(5Z,7E,11Z,14Z)-OH(9)/2:0); PC(20:4(5Z,7E,11Z,14Z)-OH(9)/DiMe(11,3)); PC(20:4(5Z,7E,11Z,14Z)-OH(9)/DiMe(11,5)); PC(20:4(5Z,7E,11Z,14Z)-OH(9)/DiMe(13,5)); PC(20:4(5Z,7E,11Z,14Z)-OH(9)/DiMe(9,3)); PC(20:4(5Z,7E,11Z,14Z)-OH(9)/DiMe(9,5)); PC(20:4(5Z,7E,11Z,14Z)-OH(9)/P-16:0); PC(20:4(5Z,7E,11Z,14Z)-OH(9)/P-18:0); PC(20:4(5Z,7E,11Z,14Z)-OH(9)/P-18:1(11Z)); PC(20:4(5Z,7E,11Z,14Z)-OH(9)/P-18:1(9Z)); PC(20:4(5Z,8Z,10E,14Z)-OH(12S)/14:0); PC(20:4(5Z,8Z,10E,14Z)-OH(12S)/14:1(9Z)); PC(20:4(5Z,8Z,10E,14Z)-OH(12S)/15:0); PC(20:4(5Z,8Z,10E,14Z)-OH(12S)/16:0); PC(20:4(5Z,8Z,10E,14Z)-OH(12S)/16:1(9Z)); PC(20:4(5Z,8Z,10E,14Z)-OH(12S)/17:0); PC(20:4(5Z,8Z,10E,14Z)-OH(12S)/18:0); PC(20:4(5Z,8Z,10E,14Z)-OH(12S)/18:1(11Z)); PC(20:4(5Z,8Z,10E,14Z)-OH(12S)/18:1(9Z)); PC(20:4(5Z,8Z,10E,14Z)-OH(12S)/18:2(9Z,12Z)); PC(20:4(5Z,8Z,10E,14Z)-OH(12S)/18:3(6Z,9Z,12Z)); PC(20:4(5Z,8Z,10E,14Z)-OH(12S)/18:3(9Z,12Z,15Z)); PC(20:4(5Z,8Z,10E,14Z)-OH(12S)/18:4(6Z,9Z,12Z,15Z)); PC(20:4(5Z,8Z,10E,14Z)-OH(12S)/20:0); PC(20:4(5Z,8Z,10E,14Z)-OH(12S)/20:1(11Z)); PC(20:4(5Z,8Z,10E,14Z)-OH(12S)/20:2(11Z,14Z)); PC(20:4(5Z,8Z,10E,14Z)-OH(12S)/20:3(5Z,8Z,11Z)); PC(20:4(5Z,8Z,10E,14Z)-OH(12S)/20:3(8Z,11Z,14Z)); PC(20:4(5Z,8Z,10E,14Z)-OH(12S)/20:4(5Z,8Z,11Z,14Z)); PC(20:4(5Z,8Z,10E,14Z)-OH(12S)/20:4(8Z,11Z,14Z,17Z)); PC(20:4(5Z,8Z,10E,14Z)-OH(12S)/20:5(5Z,8Z,11Z,14Z,17Z)); PC(20:4(5Z,8Z,10E,14Z)-OH(12S)/22:0); PC(20:4(5Z,8Z,10E,14Z)-OH(12S)/22:1(13Z)); PC(20:4(5Z,8Z,10E,14Z)-OH(12S)/22:2(13Z,16Z)); PC(20:4(5Z,8Z,10E,14Z)-OH(12S)/22:3(10Z,13Z,16Z)); PC(20:4(5Z,8Z,10E,14Z)-OH(12S)/22:4(7Z,10Z,13Z,16Z)); PC(20:4(5Z,8Z,10E,14Z)-OH(12S)/22:5(4Z,7Z,10Z,13Z,16Z)); PC(20:4(5Z,8Z,10E,14Z)-OH(12S)/22:5(7Z,10Z,13Z,16Z,19Z)); PC(20:4(5Z,8Z,10E,14Z)-OH(12S)/22:6(4Z,7Z,10Z,13Z,16Z,19Z)); PC(20:4(5Z,8Z,10E,14Z)-OH(12S)/24:0); PC(20:4(5Z,8Z,10E,14Z)-OH(12S)/24:1(15Z)); PC(20:4(5Z,8Z,10E,14Z)-OH(12S)/2:0); PC(20:4(5Z,8Z,10E,14Z)-OH(12S)/DiMe(11,3)); PC(20:4(5Z,8Z,10E,14Z)-OH(12S)/DiMe(11,5)); PC(20:4(5Z,8Z,10E,14Z)-OH(12S)/DiMe(13,5)); PC(20:4(5Z,8Z,10E,14Z)-OH(12S)/DiMe(9,3)); PC(20:4(5Z,8Z,10E,14Z)-OH(12S)/DiMe(9,5)); PC(20:4(5Z,8Z,10E,14Z)-OH(12S)/P-16:0); PC(20:4(5Z,8Z,10E,14Z)-OH(12S)/P-18:0); PC(20:4(5Z,8Z,10E,14Z)-OH(12S)/P-18:1(11Z)); PC(20:4(5Z,8Z,10E,14Z)-OH(12S)/P-18:1(9Z)); PC(20:4(5Z,8Z,11Z,13E)+=O(15)/14:0); PC(20:4(5Z,8Z,11Z,13E)+=O(15)/14:1(9Z)); PC(20:4(5Z,8Z,11Z,13E)+=O(15)/15:0); PC(20:4(5Z,8Z,11Z,13E)+=O(15)/16:0); PC(20:4(5Z,8Z,11Z,13E)+=O(15)/16:1(9Z)); PC(20:4(5Z,8Z,11Z,13E)+=O(15)/17:0); PC(20:4(5Z,8Z,11Z,13E)+=O(15)/18:0); PC(20:4(5Z,8Z,11Z,13E)+=O(15)/18:1(11Z)); PC(20:4(5Z,8Z,11Z,13E)+=O(15)/18:1(9Z)); PC(20:4(5Z,8Z,11Z,13E)+=O(15)/18:2(9Z,12Z)); PC(20:4(5Z,8Z,11Z,13E)+=O(15)/18:3(6Z,9Z,12Z)); PC(20:4(5Z,8Z,11Z,13E)+=O(15)/18:3(9Z,12Z,15Z)); PC(20:4(5Z,8Z,11Z,13E)+=O(15)/18:4(6Z,9Z,12Z,15Z)); PC(20:4(5Z,8Z,11Z,13E)+=O(15)/20:0); PC(20:4(5Z,8Z,11Z,13E)+=O(15)/20:1(11Z)); PC(20:4(5Z,8Z,11Z,13E)+=O(15)/20:2(11Z,14Z)); PC(20:4(5Z,8Z,11Z,13E)+=O(15)/20:3(5Z,8Z,11Z)); PC(20:4(5Z,8Z,11Z,13E)+=O(15)/20:3(8Z,11Z,14Z)); PC(20:4(5Z,8Z,11Z,13E)+=O(15)/20:4(5Z,8Z,11Z,14Z)); PC(20:4(5Z,8Z,11Z,13E)+=O(15)/20:4(8Z,11Z,14Z,17Z)); PC(20:4(5Z,8Z,11Z,13E)+=O(15)/20:5(5Z,8Z,11Z,14Z,17Z)); PC(20:4(5Z,8Z,11Z,13E)+=O(15)/22:0); PC(20:4(5Z,8Z,11Z,13E)+=O(15)/22:1(13Z)); PC(20:4(5Z,8Z,11Z,13E)+=O(15)/22:2(13Z,16Z)); PC(20:4(5Z,8Z,11Z,13E)+=O(15)/22:4(7Z,10Z,13Z,16Z)); PC(20:4(5Z,8Z,11Z,13E)+=O(15)/22:5(4Z,7Z,10Z,13Z,16Z)); PC(20:4(5Z,8Z,11Z,13E)+=O(15)/22:5(7Z,10Z,13Z,16Z,19Z)); PC(20:4(5Z,8Z,11Z,13E)+=O(15)/22:6(4Z,7Z,10Z,13Z,16Z,19Z)); PC(20:4(5Z,8Z,11Z,13E)+=O(15)/24:0); PC(20:4(5Z,8Z,11Z,13E)+=O(15)/24:1(15Z)); PC(20:4(5Z,8Z,11Z,13E)+=O(15)/2:0); PC(20:4(5Z,8Z,11Z,13E)+=O(15)/DiMe(11,3)); PC(20:4(5Z,8Z,11Z,13E)+=O(15)/DiMe(11,5)); PC(20:4(5Z,8Z,11Z,13E)+=O(15)/DiMe(13,5)); PC(20:4(5Z,8Z,11Z,13E)+=O(15)/DiMe(9,3)); PC(20:4(5Z,8Z,11Z,13E)+=O(15)/DiMe(9,5)); PC(20:4(5Z,8Z,11Z,13E)+=O(15)/P-16:0); PC(20:4(5Z,8Z,11Z,13E)+=O(15)/P-18:0); PC(20:4(5Z,8Z,11Z,13E)+=O(15)/P-18:1(11Z)); PC(20:4(5Z,8Z,11Z,13E)+=O(15)/P-18:1(9Z)); PC(20:4(5Z,8Z,11Z,13E)-OH(15S)/14:0); PC(20:4(5Z,8Z,11Z,13E)-OH(15S)/14:1(9Z)); PC(20:4(5Z,8Z,11Z,13E)-OH(15S)/15:0); PC(20:4(5Z,8Z,11Z,13E)-OH(15S)/16:0); PC(20:4(5Z,8Z,11Z,13E)-OH(15S)/16:1(9Z)); PC(20:4(5Z,8Z,11Z,13E)-OH(15S)/17:0); PC(20:4(5Z,8Z,11Z,13E)-OH(15S)/18:0); PC(20:4(5Z,8Z,11Z,13E)-OH(15S)/18:1(11Z)); PC(20:4(5Z,8Z,11Z,13E)-OH(15S)/18:1(9Z)); PC(20:4(5Z,8Z,11Z,13E)-OH(15S)/18:2(9Z,12Z)); PC(20:4(5Z,8Z,11Z,13E)-OH(15S)/18:3(6Z,9Z,12Z)); PC(20:4(5Z,8Z,11Z,13E)-OH(15S)/18:3(9Z,12Z,15Z)); PC(20:4(5Z,8Z,11Z,13E)-OH(15S)/18:4(6Z,9Z,12Z,15Z)); PC(20:4(5Z,8Z,11Z,13E)-OH(15S)/20:0); PC(20:4(5Z,8Z,11Z,13E)-OH(15S)/20:1(11Z)); PC(20:4(5Z,8Z,11Z,13E)-OH(15S)/20:2(11Z,14Z)); PC(20:4(5Z,8Z,11Z,13E)-OH(15S)/20:3(5Z,8Z,11Z)); PC(20:4(5Z,8Z,11Z,13E)-OH(15S)/20:3(8Z,11Z,14Z)); PC(20:4(5Z,8Z,11Z,13E)-OH(15S)/20:4(5Z,8Z,11Z,14Z)); PC(20:4(5Z,8Z,11Z,13E)-OH(15S)/20:4(8Z,11Z,14Z,17Z)); PC(20:4(5Z,8Z,11Z,13E)-OH(15S)/20:5(5Z,8Z,11Z,14Z,17Z)); PC(20:4(5Z,8Z,11Z,13E)-OH(15S)/22:0); PC(20:4(5Z,8Z,11Z,13E)-OH(15S)/22:1(13Z)); PC(20:4(5Z,8Z,11Z,13E)-OH(15S)/22:2(13Z,16Z)); PC(20:4(5Z,8Z,11Z,13E)-OH(15S)/22:3(10Z,13Z,16Z)); PC(20:4(5Z,8Z,11Z,13E)-OH(15S)/22:4(7Z,10Z,13Z,16Z)); PC(20:4(5Z,8Z,11Z,13E)-OH(15S)/22:5(4Z,7Z,10Z,13Z,16Z)); PC(20:4(5Z,8Z,11Z,13E)-OH(15S)/22:5(7Z,10Z,13Z,16Z,19Z)); PC(20:4(5Z,8Z,11Z,13E)-OH(15S)/22:6(4Z,7Z,10Z,13Z,16Z,19Z)); PC(20:4(5Z,8Z,11Z,13E)-OH(15S)/24:0); PC(20:4(5Z,8Z,11Z,13E)-OH(15S)/24:1(15Z)); PC(20:4(5Z,8Z,11Z,13E)-OH(15S)/2:0); PC(20:4(5Z,8Z,11Z,13E)-OH(15S)/DiMe(11,3)); PC(20:4(5Z,8Z,11Z,13E)-OH(15S)/DiMe(11,5)); PC(20:4(5Z,8Z,11Z,13E)-OH(15S)/DiMe(13,5)); PC(20:4(5Z,8Z,11Z,13E)-OH(15S)/DiMe(9,3)); PC(20:4(5Z,8Z,11Z,13E)-OH(15S)/DiMe(9,5)); PC(20:4(5Z,8Z,11Z,13E)-OH(15S)/P-16:0); PC(20:4(5Z,8Z,11Z,13E)-OH(15S)/P-18:0); PC(20:4(5Z,8Z,11Z,13E)-OH(15S)/P-18:1(11Z)); PC(20:4(5Z,8Z,11Z,13E)-OH(15S)/P-18:1(9Z)); PC(20:4(5Z,8Z,11Z,14Z)-OH(16R)/14:0); PC(20:4(5Z,8Z,11Z,14Z)-OH(16R)/14:1(9Z)); PC(20:4(5Z,8Z,11Z,14Z)-OH(16R)/15:0); PC(20:4(5Z,8Z,11Z,14Z)-OH(16R)/16:0); PC(20:4(5Z,8Z,11Z,14Z)-OH(16R)/16:1(9Z)); PC(20:4(5Z,8Z,11Z,14Z)-OH(16R)/17:0); PC(20:4(5Z,8Z,11Z,14Z)-OH(16R)/18:0); PC(20:4(5Z,8Z,11Z,14Z)-OH(16R)/18:1(11Z)); PC(20:4(5Z,8Z,11Z,14Z)-OH(16R)/18:1(9Z)); PC(20:4(5Z,8Z,11Z,14Z)-OH(16R)/18:2(9Z,12Z)); PC(20:4(5Z,8Z,11Z,14Z)-OH(16R)/18:3(6Z,9Z,12Z)); PC(20:4(5Z,8Z,11Z,14Z)-OH(16R)/18:3(9Z,12Z,15Z)); PC(20:4(5Z,8Z,11Z,14Z)-OH(16R)/18:4(6Z,9Z,12Z,15Z)); PC(20:4(5Z,8Z,11Z,14Z)-OH(16R)/20:0); PC(20:4(5Z,8Z,11Z,14Z)-OH(16R)/20:1(11Z)); PC(20:4(5Z,8Z,11Z,14Z)-OH(16R)/20:2(11Z,14Z)); PC(20:4(5Z,8Z,11Z,14Z)-OH(16R)/20:3(5Z,8Z,11Z)); PC(20:4(5Z,8Z,11Z,14Z)-OH(16R)/20:3(8Z,11Z,14Z)); PC(20:4(5Z,8Z,11Z,14Z)-OH(16R)/20:4(5Z,8Z,11Z,14Z)); PC(20:4(5Z,8Z,11Z,14Z)-OH(16R)/20:4(8Z,11Z,14Z,17Z)); PC(20:4(5Z,8Z,11Z,14Z)-OH(16R)/20:5(5Z,8Z,11Z,14Z,17Z)); PC(20:4(5Z,8Z,11Z,14Z)-OH(16R)/22:0); PC(20:4(5Z,8Z,11Z,14Z)-OH(16R)/22:1(13Z)); PC(20:4(5Z,8Z,11Z,14Z)-OH(16R)/22:2(13Z,16Z)); PC(20:4(5Z,8Z,11Z,14Z)-OH(16R)/22:3(10Z,13Z,16Z)); PC(20:4(5Z,8Z,11Z,14Z)-OH(16R)/22:4(7Z,10Z,13Z,16Z)); PC(20:4(5Z,8Z,11Z,14Z)-OH(16R)/22:5(4Z,7Z,10Z,13Z,16Z)); PC(20:4(5Z,8Z,11Z,14Z)-OH(16R)/22:5(7Z,10Z,13Z,16Z,19Z)); PC(20:4(5Z,8Z,11Z,14Z)-OH(16R)/22:6(4Z,7Z,10Z,13Z,16Z,19Z)); PC(20:4(5Z,8Z,11Z,14Z)-OH(16R)/24:0); PC(20:4(5Z,8Z,11Z,14Z)-OH(16R)/24:1(15Z)); PC(20:4(5Z,8Z,11Z,14Z)-OH(16R)/2:0); PC(20:4(5Z,8Z,11Z,14Z)-OH(16R)/DiMe(11,3)); PC(20:4(5Z,8Z,11Z,14Z)-OH(16R)/DiMe(11,5)); PC(20:4(5Z,8Z,11Z,14Z)-OH(16R)/DiMe(13,5)); PC(20:4(5Z,8Z,11Z,14Z)-OH(16R)/DiMe(9,3)); PC(20:4(5Z,8Z,11Z,14Z)-OH(16R)/DiMe(9,5)); PC(20:4(5Z,8Z,11Z,14Z)-OH(16R)/P-16:0); PC(20:4(5Z,8Z,11Z,14Z)-OH(16R)/P-18:0); PC(20:4(5Z,8Z,11Z,14Z)-OH(16R)/P-18:1(11Z)); PC(20:4(5Z,8Z,11Z,14Z)-OH(16R)/P-18:1(9Z)); PC(20:4(5Z,8Z,11Z,14Z)-OH(17)/14:0); PC(20:4(5Z,8Z,11Z,14Z)-OH(17)/14:1(9Z)); PC(20:4(5Z,8Z,11Z,14Z)-OH(17)/15:0); PC(20:4(5Z,8Z,11Z,14Z)-OH(17)/16:0); PC(20:4(5Z,8Z,11Z,14Z)-OH(17)/16:1(9Z)); PC(20:4(5Z,8Z,11Z,14Z)-OH(17)/17:0); PC(20:4(5Z,8Z,11Z,14Z)-OH(17)/18:0); PC(20:4(5Z,8Z,11Z,14Z)-OH(17)/18:1(11Z)); PC(20:4(5Z,8Z,11Z,14Z)-OH(17)/18:1(9Z)); PC(20:4(5Z,8Z,11Z,14Z)-OH(17)/18:2(9Z,12Z)); PC(20:4(5Z,8Z,11Z,14Z)-OH(17)/18:3(6Z,9Z,12Z)); PC(20:4(5Z,8Z,11Z,14Z)-OH(17)/18:3(9Z,12Z,15Z)); PC(20:4(5Z,8Z,11Z,14Z)-OH(17)/18:4(6Z,9Z,12Z,15Z)); PC(20:4(5Z,8Z,11Z,14Z)-OH(17)/20:0); PC(20:4(5Z,8Z,11Z,14Z)-OH(17)/20:1(11Z)); PC(20:4(5Z,8Z,11Z,14Z)-OH(17)/20:2(11Z,14Z)); PC(20:4(5Z,8Z,11Z,14Z)-OH(17)/20:3(5Z,8Z,11Z)); PC(20:4(5Z,8Z,11Z,14Z)-OH(17)/20:3(8Z,11Z,14Z)); PC(20:4(5Z,8Z,11Z,14Z)-OH(17)/20:4(5Z,8Z,11Z,14Z)); PC(20:4(5Z,8Z,11Z,14Z)-OH(17)/20:4(8Z,11Z,14Z,17Z)); PC(20:4(5Z,8Z,11Z,14Z)-OH(17)/20:5(5Z,8Z,11Z,14Z,17Z)); PC(20:4(5Z,8Z,11Z,14Z)-OH(17)/22:0); PC(20:4(5Z,8Z,11Z,14Z)-OH(17)/22:1(13Z)); PC(20:4(5Z,8Z,11Z,14Z)-OH(17)/22:2(13Z,16Z)); PC(20:4(5Z,8Z,11Z,14Z)-OH(17)/22:3(10Z,13Z,16Z)); PC(20:4(5Z,8Z,11Z,14Z)-OH(17)/22:4(7Z,10Z,13Z,16Z)); PC(20:4(5Z,8Z,11Z,14Z)-OH(17)/22:5(4Z,7Z,10Z,13Z,16Z)); PC(20:4(5Z,8Z,11Z,14Z)-OH(17)/22:5(7Z,10Z,13Z,16Z,19Z)); PC(20:4(5Z,8Z,11Z,14Z)-OH(17)/22:6(4Z,7Z,10Z,13Z,16Z,19Z)); PC(20:4(5Z,8Z,11Z,14Z)-OH(17)/24:0); PC(20:4(5Z,8Z,11Z,14Z)-OH(17)/24:1(15Z)); PC(20:4(5Z,8Z,11Z,14Z)-OH(17)/2:0); PC(20:4(5Z,8Z,11Z,14Z)-OH(17)/DiMe(11,3)); PC(20:4(5Z,8Z,11Z,14Z)-OH(17)/DiMe(11,5)); PC(20:4(5Z,8Z,11Z,14Z)-OH(17)/DiMe(13,5)); PC(20:4(5Z,8Z,11Z,14Z)-OH(17)/DiMe(9,3)); PC(20:4(5Z,8Z,11Z,14Z)-OH(17)/DiMe(9,5)); PC(20:4(5Z,8Z,11Z,14Z)-OH(17)/P-16:0); PC(20:4(5Z,8Z,11Z,14Z)-OH(17)/P-18:0); PC(20:4(5Z,8Z,11Z,14Z)-OH(17)/P-18:1(11Z)); PC(20:4(5Z,8Z,11Z,14Z)-OH(17)/P-18:1(9Z)); PC(20:4(5Z,8Z,11Z,14Z)-OH(18R)/14:0); PC(20:4(5Z,8Z,11Z,14Z)-OH(18R)/14:1(9Z)); PC(20:4(5Z,8Z,11Z,14Z)-OH(18R)/15:0); PC(20:4(5Z,8Z,11Z,14Z)-OH(18R)/16:0); PC(20:4(5Z,8Z,11Z,14Z)-OH(18R)/16:1(9Z)); PC(20:4(5Z,8Z,11Z,14Z)-OH(18R)/17:0); PC(20:4(5Z,8Z,11Z,14Z)-OH(18R)/18:0); PC(20:4(5Z,8Z,11Z,14Z)-OH(18R)/18:1(11Z)); PC(20:4(5Z,8Z,11Z,14Z)-OH(18R)/18:1(9Z)); PC(20:4(5Z,8Z,11Z,14Z)-OH(18R)/18:2(9Z,12Z)); PC(20:4(5Z,8Z,11Z,14Z)-OH(18R)/18:3(6Z,9Z,12Z)); PC(20:4(5Z,8Z,11Z,14Z)-OH(18R)/18:3(9Z,12Z,15Z)); PC(20:4(5Z,8Z,11Z,14Z)-OH(18R)/18:4(6Z,9Z,12Z,15Z)); PC(20:4(5Z,8Z,11Z,14Z)-OH(18R)/20:0); PC(20:4(5Z,8Z,11Z,14Z)-OH(18R)/20:1(11Z)); PC(20:4(5Z,8Z,11Z,14Z)-OH(18R)/20:2(11Z,14Z)); PC(20:4(5Z,8Z,11Z,14Z)-OH(18R)/20:3(5Z,8Z,11Z)); PC(20:4(5Z,8Z,11Z,14Z)-OH(18R)/20:3(8Z,11Z,14Z)); PC(20:4(5Z,8Z,11Z,14Z)-OH(18R)/20:4(5Z,8Z,11Z,14Z)); PC(20:4(5Z,8Z,11Z,14Z)-OH(18R)/20:4(8Z,11Z,14Z,17Z)); PC(20:4(5Z,8Z,11Z,14Z)-OH(18R)/20:5(5Z,8Z,11Z,14Z,17Z)); PC(20:4(5Z,8Z,11Z,14Z)-OH(18R)/22:0); PC(20:4(5Z,8Z,11Z,14Z)-OH(18R)/22:1(13Z)); PC(20:4(5Z,8Z,11Z,14Z)-OH(18R)/22:2(13Z,16Z)); PC(20:4(5Z,8Z,11Z,14Z)-OH(18R)/22:3(10Z,13Z,16Z)); PC(20:4(5Z,8Z,11Z,14Z)-OH(18R)/22:4(7Z,10Z,13Z,16Z)); PC(20:4(5Z,8Z,11Z,14Z)-OH(18R)/22:5(4Z,7Z,10Z,13Z,16Z)); PC(20:4(5Z,8Z,11Z,14Z)-OH(18R)/22:5(7Z,10Z,13Z,16Z,19Z)); PC(20:4(5Z,8Z,11Z,14Z)-OH(18R)/22:6(4Z,7Z,10Z,13Z,16Z,19Z)); PC(20:4(5Z,8Z,11Z,14Z)-OH(18R)/24:0); PC(20:4(5Z,8Z,11Z,14Z)-OH(18R)/24:1(15Z)); PC(20:4(5Z,8Z,11Z,14Z)-OH(18R)/2:0); PC(20:4(5Z,8Z,11Z,14Z)-OH(18R)/DiMe(11,3)); PC(20:4(5Z,8Z,11Z,14Z)-OH(18R)/DiMe(11,5)); PC(20:4(5Z,8Z,11Z,14Z)-OH(18R)/DiMe(13,5)); PC(20:4(5Z,8Z,11Z,14Z)-OH(18R)/DiMe(9,3)); PC(20:4(5Z,8Z,11Z,14Z)-OH(18R)/DiMe(9,5)); PC(20:4(5Z,8Z,11Z,14Z)-OH(18R)/P-16:0); PC(20:4(5Z,8Z,11Z,14Z)-OH(18R)/P-18:0); PC(20:4(5Z,8Z,11Z,14Z)-OH(18R)/P-18:1(11Z)); PC(20:4(5Z,8Z,11Z,14Z)-OH(18R)/P-18:1(9Z)); PC(20:4(5Z,8Z,11Z,14Z)-OH(19S)/14:0); PC(20:4(5Z,8Z,11Z,14Z)-OH(19S)/14:1(9Z)); PC(20:4(5Z,8Z,11Z,14Z)-OH(19S)/15:0); PC(20:4(5Z,8Z,11Z,14Z)-OH(19S)/16:0); PC(20:4(5Z,8Z,11Z,14Z)-OH(19S)/16:1(9Z)); PC(20:4(5Z,8Z,11Z,14Z)-OH(19S)/17:0); PC(20:4(5Z,8Z,11Z,14Z)-OH(19S)/18:0); PC(20:4(5Z,8Z,11Z,14Z)-OH(19S)/18:1(11Z)); PC(20:4(5Z,8Z,11Z,14Z)-OH(19S)/18:1(9Z)); PC(20:4(5Z,8Z,11Z,14Z)-OH(19S)/18:2(9Z,12Z)); PC(20:4(5Z,8Z,11Z,14Z)-OH(19S)/18:3(6Z,9Z,12Z)); PC(20:4(5Z,8Z,11Z,14Z)-OH(19S)/18:3(9Z,12Z,15Z)); PC(20:4(5Z,8Z,11Z,14Z)-OH(19S)/18:4(6Z,9Z,12Z,15Z)); PC(20:4(5Z,8Z,11Z,14Z)-OH(19S)/20:0); PC(20:4(5Z,8Z,11Z,14Z)-OH(19S)/20:1(11Z)); PC(20:4(5Z,8Z,11Z,14Z)-OH(19S)/20:2(11Z,14Z)); PC(20:4(5Z,8Z,11Z,14Z)-OH(19S)/20:3(5Z,8Z,11Z)); PC(20:4(5Z,8Z,11Z,14Z)-OH(19S)/20:3(8Z,11Z,14Z)); PC(20:4(5Z,8Z,11Z,14Z)-OH(19S)/20:4(5Z,8Z,11Z,14Z)); PC(20:4(5Z,8Z,11Z,14Z)-OH(19S)/20:4(8Z,11Z,14Z,17Z)); PC(20:4(5Z,8Z,11Z,14Z)-OH(19S)/20:5(5Z,8Z,11Z,14Z,17Z)); PC(20:4(5Z,8Z,11Z,14Z)-OH(19S)/22:0); PC(20:4(5Z,8Z,11Z,14Z)-OH(19S)/22:1(13Z)); PC(20:4(5Z,8Z,11Z,14Z)-OH(19S)/22:2(13Z,16Z)); PC(20:4(5Z,8Z,11Z,14Z)-OH(19S)/22:3(10Z,13Z,16Z)); PC(20:4(5Z,8Z,11Z,14Z)-OH(19S)/22:4(7Z,10Z,13Z,16Z)); PC(20:4(5Z,8Z,11Z,14Z)-OH(19S)/22:5(4Z,7Z,10Z,13Z,16Z)); PC(20:4(5Z,8Z,11Z,14Z)-OH(19S)/22:5(7Z,10Z,13Z,16Z,19Z)); PC(20:4(5Z,8Z,11Z,14Z)-OH(19S)/22:6(4Z,7Z,10Z,13Z,16Z,19Z)); PC(20:4(5Z,8Z,11Z,14Z)-OH(19S)/24:0); PC(20:4(5Z,8Z,11Z,14Z)-OH(19S)/24:1(15Z)); PC(20:4(5Z,8Z,11Z,14Z)-OH(19S)/2:0); PC(20:4(5Z,8Z,11Z,14Z)-OH(19S)/DiMe(11,3)); PC(20:4(5Z,8Z,11Z,14Z)-OH(19S)/DiMe(11,5)); PC(20:4(5Z,8Z,11Z,14Z)-OH(19S)/DiMe(13,5)); PC(20:4(5Z,8Z,11Z,14Z)-OH(19S)/DiMe(9,3)); PC(20:4(5Z,8Z,11Z,14Z)-OH(19S)/DiMe(9,5)); PC(20:4(5Z,8Z,11Z,14Z)-OH(19S)/P-16:0); PC(20:4(5Z,8Z,11Z,14Z)-OH(19S)/P-18:0); PC(20:4(5Z,8Z,11Z,14Z)-OH(19S)/P-18:1(11Z)); PC(20:4(5Z,8Z,11Z,14Z)-OH(19S)/P-18:1(9Z)); PC(20:4(5Z,8Z,11Z,14Z)-OH(20)/14:0); PC(20:4(5Z,8Z,11Z,14Z)-OH(20)/14:1(9Z)); PC(20:4(5Z,8Z,11Z,14Z)-OH(20)/15:0); PC(20:4(5Z,8Z,11Z,14Z)-OH(20)/16:0); PC(20:4(5Z,8Z,11Z,14Z)-OH(20)/16:1(9Z)); PC(20:4(5Z,8Z,11Z,14Z)-OH(20)/17:0); PC(20:4(5Z,8Z,11Z,14Z)-OH(20)/18:0); PC(20:4(5Z,8Z,11Z,14Z)-OH(20)/18:1(11Z)); PC(20:4(5Z,8Z,11Z,14Z)-OH(20)/18:1(9Z)); PC(20:4(5Z,8Z,11Z,14Z)-OH(20)/18:2(9Z,12Z)); PC(20:4(5Z,8Z,11Z,14Z)-OH(20)/18:3(6Z,9Z,12Z)); PC(20:4(5Z,8Z,11Z,14Z)-OH(20)/18:3(9Z,12Z,15Z)); PC(20:4(5Z,8Z,11Z,14Z)-OH(20)/18:4(6Z,9Z,12Z,15Z)); PC(20:4(5Z,8Z,11Z,14Z)-OH(20)/20:0); PC(20:4(5Z,8Z,11Z,14Z)-OH(20)/20:1(11Z)); PC(20:4(5Z,8Z,11Z,14Z)-OH(20)/20:2(11Z,14Z)); PC(20:4(5Z,8Z,11Z,14Z)-OH(20)/20:3(5Z,8Z,11Z)); PC(20:4(5Z,8Z,11Z,14Z)-OH(20)/20:3(8Z,11Z,14Z)); PC(20:4(5Z,8Z,11Z,14Z)-OH(20)/20:4(5Z,8Z,11Z,14Z)); PC(20:4(5Z,8Z,11Z,14Z)-OH(20)/20:4(8Z,11Z,14Z,17Z)); PC(20:4(5Z,8Z,11Z,14Z)-OH(20)/20:5(5Z,8Z,11Z,14Z,17Z)); PC(20:4(5Z,8Z,11Z,14Z)-OH(20)/22:0); PC(20:4(5Z,8Z,11Z,14Z)-OH(20)/22:1(13Z)); PC(20:4(5Z,8Z,11Z,14Z)-OH(20)/22:2(13Z,16Z)); PC(20:4(5Z,8Z,11Z,14Z)-OH(20)/22:3(10Z,13Z,16Z)); PC(20:4(5Z,8Z,11Z,14Z)-OH(20)/22:4(7Z,10Z,13Z,16Z)); PC(20:4(5Z,8Z,11Z,14Z)-OH(20)/22:5(4Z,7Z,10Z,13Z,16Z)); PC(20:4(5Z,8Z,11Z,14Z)-OH(20)/22:5(7Z,10Z,13Z,16Z,19Z)); PC(20:4(5Z,8Z,11Z,14Z)-OH(20)/22:6(4Z,7Z,10Z,13Z,16Z,19Z)); PC(20:4(5Z,8Z,11Z,14Z)-OH(20)/24:0); PC(20:4(5Z,8Z,11Z,14Z)-OH(20)/24:1(15Z)); PC(20:4(5Z,8Z,11Z,14Z)-OH(20)/2:0)